LR_RA (itsamit/BovineGut): Inositol phosphate metabolism
Organism: an organism or community that the file does not name
5 reactions and 5 genes.
The model file names no subsystems; reactions are grouped by the subsystem or pathway that their identifiers have in BiGG, VMH, KEGG or MetaCyc, so a group may be only a fragment of its pathway.

1. ATP:1D-myo-inositol-1,3,4-trisphosphate 5-phosphotransferase, EC 2.7.1.134, 2.7.1.159
   Inositol 1,3,4-trisphosphate + ATP ⇌ Inositol 1,3,4,5-tetrakisphosphate + ADP  (c0ra)
   Genes: fig|6666666.1104744.peg.1260 or fig|6666666.1104744.peg.4226 or fig|6666666.1104744.peg.2429

2. ATP:1D-myo-inositol-1,3,4-trisphosphate 6-phosphotransferase, EC 2.7.1.159
   ATP + Inositol 1,3,4-trisphosphate ⇌ Inositol 1,3,4,6-tetrakisphosphate + ADP  (c0ra)
   Genes: fig|6666666.1104744.peg.2429 or fig|6666666.1104744.peg.1260 or fig|6666666.1104744.peg.4226

3. myo inositol hexakisphosphate 4 phosphohydrolase, EC 3.1.3.26, 3.1.3.62
   Phytate + H2O ⇌ Inositol 1,2,3,5,6-pentakisphosphate + Phosphate + H+  (c0ra)
   Genes: fig|6666666.1104744.peg.1937

4. 1D myo Inositol 1 phosphate phosphohydrolase, EC 3.1.3.25
   Inositol 1-phosphate + H2O → L-Inositol + Phosphate  (c0lr)
   Genes: fig|6666666.1104740.peg.1827

5. 1D myo Inositol 4 phosphate phosphohydrolase, EC 3.1.3.25
   Inositol 4-phosphate + H2O → Phosphate + L-Inositol  (c0lr)
   Genes: fig|6666666.1104740.peg.1827